Path2Models BMID000000140579: Polyketide sugar unit biosynthesis
Organism: Acidiphilium multivorum (strain DSM 11245 / JCM 8867 / AIU301)
4 reactions and 25 genes.
The model assigns no subsystems; reactions are grouped by the KEGG pathway of their KEGG reaction, so a group may be only a fragment of its pathway. Arrows are two-way because the pipeline did not curate directions.

1. dTDP-6-deoxy-L-talose:NADP+ 4-oxidoreductase, EC 1.1.1.133, 1.1.1.134
   H(+) + dTDP-4-dehydro-6-deoxy-L-mannose(2-) + NADPH <-> NADP(+) + dTDP-6-deoxy-beta-L-mannose  (intracellular)
   Genes: ACMV_06850 or ACMV_12580 or ACMV_P4_00250 or MetaCyc_GI8V_3944_MONOMER or MetaCyc_GI8V_694_MONOMER or MetaCyc_GI8V_1278_MONOMER
   KEGG R02776, R02777

2. dTDP-4-dehydro-6-deoxy-D-glucose 3,5-epimerase, EC 5.1.3.13
   dTDP-4-dehydro-6-deoxy-L-mannose(2-) <-> dTDP-4-dehydro-6-deoxy-alpha-D-glucose  (intracellular)
   Genes: ACMV_06680 or ACMV_06860 or ACMV_12570 or ACMV_P4_00240 or MetaCyc_GI8V_3943_MONOMER or MetaCyc_GI8V_677_MONOMER or MetaCyc_GI8V_695_MONOMER or MetaCyc_GI8V_1277_MONOMER
   KEGG R06514

3. dTDPglucose 4,6-hydro-lyase, EC 4.2.1.46
   H2O + dTDP-4-dehydro-6-deoxy-alpha-D-glucose <-> dTDP-alpha-D-glucose  (intracellular)
   Genes: ACMV_12550 or ACMV_P4_00220 or MetaCyc_GI8V_3941_MONOMER or MetaCyc_GI8V_697_MONOMER or MetaCyc_GI8V_1275_MONOMER
   KEGG R06513

4. dTTP:alpha-D-glucose-1-phosphate thymidylyltransferase, EC 2.7.7.24, 2.7.7.33
   H(+) + diphosphate(3-) + dTDP-alpha-D-glucose <-> H(+) + dTTP(3-) + alpha-D-glucose 1-phosphate(2-)  (intracellular)
   Genes: ACMV_06870 or ACMV_12560 or ACMV_P4_00230 or MetaCyc_GI8V_3942_MONOMER or MetaCyc_GI8V_696_MONOMER or MetaCyc_GI8V_1276_MONOMER
   KEGG R02328